A KEGG organism pathway
Organism: Bacillus subtilis subsp. subtilis AG1839 (Prokaryotes > Bacteria > Bacilli > Bacillus)
Derived from the reference map by orthology, which does not show that the pathway is active here.

## Interactions and regulation (reference wiring, genes placed by orthology)
  Orthophosphate is linked to the complex of pstBB/pstBA + pstA + pstC + pstS (relation type not given).
  Teichoic acid is linked to the complex of tagH + tagG (relation type not given).
  Alkanesulfonate is linked to the complex of ssuB + ssuC + ssuA (relation type not given).
  L-Aspartate/L-Glutamate/L-Glutamine is linked to the complex of glnH + glnM/glnP + glnQ (relation type not given).
  Sodium cation is linked to the complex of natA + natB (relation type not given).
  Molybdate is linked to the complex of yvgM + yvgL (relation type not given).
  L-Cystine is linked to the complex of tcyC + yckA/tcyB + yckB/tcyA (relation type not given).
  L-Cystine is linked to the complex of tcyN + tcyM + tcyL + tcyK + tcyJ (relation type not given).
  Bacitracin is linked to the complex of bceA + bceB (relation type not given).
  L-Arginine/L-Lysine/L-Histidine is linked to the complex of artP + artQ + artR (relation type not given).
  S-Methyl-L-cysteine is linked to the complex of yxeO + yxeN + yxeM (relation type not given).
  Maltose/Maltodextrin is linked to yurJ/msmX (relation type not given).
  Betaine/Choline/L-Proline is linked to the complex of opuAA + opuAB + opuAC (relation type not given).
  Betaine/Choline/L-Proline is linked to the complex of opuBA/opuCA + opuBD group (opuBD, opuBB, opuCD, opuCB) + opuBC/opuCC (relation type not given).
  Galactose oligosaccharide/Cyclomaltodextrin/Maltodextrin is linked to the complex of yurJ/msmX + ganQ/mdxG + ganP/mdxF + cycB/mdxE (relation type not given).
  Melibiose/Raffinose/Isomaltotriose is linked to the complex of yurJ/msmX + amyC/frlM + amyD/frlN + msmE/frlO (relation type not given).
  Mannitol/D-Sorbitol is linked to yurJ/msmX (relation type not given).
  D-Methionine is linked to the complex of metQ + metP + yhcJ/metN (relation type not given).
  Sucrose/Maltose/alpha,alpha-Trehalose is linked to yurJ/msmX (relation type not given).
  Aldotetraouronic acid is linked to the complex of lplC + lplB + lplA (relation type not given).
  Oligopeptide is linked to the complex of oppF + oppD + oppC + oppB + oppA (relation type not given).
  Dipeptide is linked to the complex of dppD + dppC + dppB + dppE (relation type not given).
  Cellobiose is linked to yurJ/msmX (relation type not given).
  alpha-1,5-L-Arabinobiose/alpha-1,5-L-Arabinotriose/alpha-1,5-L-Arabinotetraose is linked to the complex of yurJ/msmX + araQ + araP + araN (relation type not given).
  Chitobiose is linked to yurJ/msmX (relation type not given).
  Fe(III)dicitrate is linked to the complex of yfmC + yfmD + yfmF + yfmE (relation type not given).
  D-Glucose/D-Mannose is linked to yurJ/msmX (relation type not given).
  Adenosine/Inosine/Uridine is linked to the complex of nupN + nupQ + nupO + nupP (relation type not given).
  Zinc cation is linked to the complex of adcC + adcB + adcA/yrpE (relation type not given).
  Zinc cation/Manganese/Fe2+ is linked to the complex of mntB + mntD + mntC + mntA (relation type not given).
  AI-2/D-Ribose/D-Xylose is linked to the complex of rbsA + rbsC + rbsB (relation type not given).
  Biotin is linked to bioY/bioYB (relation type not given).
  Biotin is linked to the complex of ybaF/thiX + ybxA + bioY/bioYB + ybaE (relation type not given).

## Genes
  ssuA (BSUB_00978): aliphatic sulfonate ABC transporter binding lipoprotein [K15553]
  ssuC (BSUB_00979): aliphatic sulfonate ABC transporter permease [K15554]
  ssuB (BSUB_00977): aliphatic sulfonate ABC transporter ATP-binding protein [K15555; EC 7.6.2.14]
  yvgL (BSUB_03566): molybdate-binding lipoprotein [K02020]
  yvgM (BSUB_03567): molybdenum transport permease [K02018]
  opuAC (BSUB_00349): glycine betaine ABC transporter glycine betaine-binding lipoprotein [K02002]
  opuAB (BSUB_00348): glycine betaine ABC transporter permease [K02001]
  opuAA (BSUB_00347): glycine/betaine ABC transporter ATP-binding protein [K02000; EC 7.6.2.9]
  opuBC (BSUB_03599): choline ABC transporter choline-binding lipoprotein [K05845]
  opuCC (BSUB_03609): glycine betaine/carnitine/choline/choline sulfate ABC transporter osmoprotectant-binding lipoprotein [K05845]
  opuBD (BSUB_03598): choline ABC transporter permease [K05846]
  opuBB (BSUB_03600): choline ABC transporter permease [K05846]
  opuCD (BSUB_03608): glycine betaine/carnitine/choline/choline sulfate ABC transporter permease [K05846]
  opuCB (BSUB_03610): glycine betaine/carnitine/choline/choline sulfate ABC transporter permease [K05846]
  opuBA (BSUB_03601): choline ABC transporter ATP-binding protein [K05847; EC 7.6.2.9]
  opuCA (BSUB_03611): glycine betaine/carnitine/choline/choline sulfate ABC transporter ATP-binding protein [K05847; EC 7.6.2.9]
  yurJ (BSUB_03474): multiple sugar ABC transporter ATP-binding protein [K10112; EC 7.5.2.-]
  msmX (BSUB_04120): multiple sugar-binding transporter ATP-binding protein [K10112; EC 7.5.2.-]
  cycB (BSUB_03644): cyclodextrin-binding lipoprotein [K15770]
  mdxE (BSUB_03690): maltose/maltodextrin-binding lipoprotein [K15770]
  ganP (BSUB_03643): arabinogalactan oligomer permease [K15771]
  mdxF (BSUB_03689): maltodextrin ABC transport system permease [K15771]
  ganQ (BSUB_03642): arabinogalactan oligomer permease [K15772]
  mdxG (BSUB_03688): maltodextrin ABC transporter permease [K15772]
  msmE (BSUB_03216): multiple sugar-binding lipoprotein [K10117]
  frlO (BSUB_03479): fructose amino acid-binding lipoprotein [K10117]
  amyD (BSUB_03217): carbohydrate ABC transporter permease [K10118]
  frlN (BSUB_03478): fructose-amino acid permease [K10118]
  amyC (BSUB_03218): maltose and multiple sugars ABC transporter permease [K10119]
  frlM (BSUB_03477): fructose-amino acid permease [K10119]
  lplA (BSUB_00783): lipoprotein [K17318]
  lplB (BSUB_00784): ABC transporter permease [K17319]
  lplC (BSUB_00785): ABC transporter permease [K17320]
  araN (BSUB_03063): sugar-binding lipoprotein [K17234]
  araP (BSUB_03062): arabinose/arabinan permease [K17235]
  araQ (BSUB_03061): arabinose/arabinan permease [K17236]
  nupN (BSUB_03373): lipoprotein [K07335]
  nupP (BSUB_03375): permease [K23535]
  nupQ (BSUB_03376): permease [K23536]
  nupO (BSUB_03374): carbohydrate ABC transporter ATP-binding protein [K23537]
  rbsB (BSUB_03829): ribose ABC transporter ribose-binding lipoprotein [K10439]
  rbsC (BSUB_03828): ribose ABC transporter permease [K10440]
  rbsA (BSUB_03827): ribose ABC transporter ATP-binding protein [K10441; EC 7.5.2.7]
  rbsD (BSUB_03826): D-ribose pyranase [K06726; EC 5.4.99.62]
  pstS (BSUB_02676): phosphate ABC transporter binding lipoprotein [K02040]
  pstC (BSUB_02675): phosphate ABC transporter permease [K02037]
  pstA (BSUB_02674): phosphate ABC transporter permease [K02038]
  pstBB (BSUB_02672): phosphate ABC transporter ATP-binding protein [K02036; EC 7.3.2.1]
  pstBA (BSUB_02673): phosphate ABC transporter ATP-binding protein [K02036; EC 7.3.2.1]
  glnH (BSUB_02926): glutamine ABC transporter glutamine-binding lipoprotein [K10039]
  glnM (BSUB_02927): glutamine ABC transporter permease [K10040]
  glnP (BSUB_02928): glutamine ABC transporter permease [K10040]
  glnQ (BSUB_02925): glutamine ABC transporter ATP-binding protein [K10041; EC 7.4.2.1]
  yckB (BSUB_00388): ABC transporter binding lipoprotein [K02424]
  tcyA (BSUB_00410): cystine ABC transporter substrate-binding lipoprotein [K02424]
  yckA (BSUB_00387): ABC transporter permease [K10009]
  tcyB (BSUB_00409): cystine ABC transporter permease [K10009]
  tcyC (BSUB_00408): cystine ABC transporter ATP-binding protein [K10010; EC 7.4.2.1]
  tcyJ (BSUB_03128): sulfur containing amino acid ABC transporter binding lipoprotein [K16956]
  tcyK (BSUB_03127): sulfur-containing amino acid ABC transporter binding lipoprotein [K16957]
  tcyL (BSUB_03126): sulfur-containing amino acid ABC transporter permease [K16958]
  tcyM (BSUB_03125): sulfur-containing amino acid ABC transporter permease [K16959]
  tcyN (BSUB_03124): sulfur-containing amino-acid ABC transporter ATP-binding protein [K16960; EC 7.4.2.1]
  yxeM (BSUB_04192): ABC transporter binding lipoprotein [K16961]
  yxeN (BSUB_04191): ABC transporter permease [K16962]
  yxeO (BSUB_04190): ABC transporter ATP-binding protein [K16963]
  artP (BSUB_02572): High affinity arginine ABC transporter binding lipoprotein [K23059]
  artQ (BSUB_02571): High affinity arginine ABC transporter permease [K17077]
  artR (BSUB_02570): High affinity arginine ABC transporter ATP-binding protein [K23060; EC 7.4.2.1]
  yhcJ (BSUB_01007): ABC transporter binding lipoprotein [K02073]
  metN (BSUB_03494): methionine ABC transporter, substrate binding lipoprotein [K02073]
  metP (BSUB_03495): methionine ABC transporter permease [K02072]
  metQ (BSUB_03496): methionine ABC transporter ATP-binding protein [K02071]
  oppA (BSUB_01243): oligopeptide ABC transporter binding lipoprotein [K15580]
  oppB (BSUB_01244): oligopeptide ABC transporter permease [K15581]
  oppC (BSUB_01245): oligopeptide ABC transporter permease [K15582]
  oppD (BSUB_01246): oligopeptide ABC transporter ATP-binding protein [K15583]
  oppF (BSUB_01247): oligopeptide ABC transporter ATP-binding protein [K10823]
  dppE (BSUB_01413): dipeptide ABC transporter dipeptide-binding lipoprotein [K16199]
  dppB (BSUB_01410): dipeptide ABC transporter permease [K16200]
  dppC (BSUB_01411): dipeptide ABC transporter permease [K16201]
  dppD (BSUB_01412): dipeptide ABC transporter ATP-binding protein [K16202]
  yfmC (BSUB_00826): iron-dicitrate ABC transporter binding lipoprotein [K23181]
  yfmE (BSUB_00824): iron-dicitrate ABC transporter permease [K23182]
  yfmD (BSUB_00825): iron-dicitrate ABC transporter permease [K23183]
  yfmF (BSUB_00823): iron-dicitrate ABC transporter ATP-binding protein [K23184; EC 7.2.2.18]
  adcA (BSUB_00334): Zn(II)-binding lipoprotein [K09815]
  yrpE (BSUB_02864): lipoprotein [K09815]
  adcB (BSUB_00336): high affinity Zn(II) ABC transporter permease [K09816]
  adcC (BSUB_00335): Zn(II) transporter ATP-binding protein [K09817; EC 7.2.2.20]
  mntA (BSUB_03267): manganese ABC transporter manganese binding lipoprotein [K11707]
  mntC (BSUB_03265): manganese ABC transporter permease [K11708]
  mntD (BSUB_03264): manganese ABC transporter permease [K11709]
  mntB (BSUB_03266): manganese ABC transporter ATP-binding protein [K11710; EC 7.2.2.5]
  bioY (BSUB_01134): biotin transporter [K03523]
  bioYB (BSUB_03421): biotin transporter [K03523]
  ybaF (BSUB_00176): permease [K16785]
  thiX (BSUB_01439): thiamine transporter permease [K16785]
  ybxA (BSUB_00174): cobalt transporter ATP-binding subunit [K16786; EC 7.-.-.-]
  ybaE (BSUB_00175): cobalt transporter ATP-binding subunit [K16787; EC 7.-.-.-]
  tagG (BSUB_03804): teichoic acid precursors permease [K09692]
  tagH (BSUB_03803): ATP-binding teichoic acid precursor transporter component [K09693; EC 7.5.2.4]
  natB (BSUB_00325): Na+ ABC efflux transporter permease [K09696]
  natA (BSUB_00324): Na+ ABC efflux transporter ATP-binding protein [K09697; EC 7.2.2.4]
  bceB (BSUB_03226): ABC transporter permease [K11632]
  bceA (BSUB_03227): bacitracin ABC efflux transporter ATP-binding protein [K11631]
  yydJ (BSUB_04259): permease [K16916]
  yydI (BSUB_04260): ABC transporter ATP-binding protein [K16917]
  ftsX (BSUB_03755): cell-division ABC transporter [K09811]
  ftsE (BSUB_03756): cell-division ABC transporter ATP-binding protein [K09812]
  ytrF (BSUB_03230): metabolite permease [K16918]
  ytrD (BSUB_03232): ABC transporter permease [K16919]
  ytrC (BSUB_03233): ABC transporter permease [K16919]
  ytrB (BSUB_03234): ABC transporter ATP-binding protein [K16921]
  ytrE (BSUB_03231): ABC transporter ATP-binding protein [K16920]
  bmrC (BSUB_01066): ABC transporter ATP-binding protein [K18889]
  yknU (BSUB_01559): ABC transporter ATP-binding protein [K18889]
  bmrD (BSUB_01067): ABC transporter ATP-binding protein [K18890]
  yknV (BSUB_01560): ABC transporter ATP-binding protein [K18890]
  bmrA (BSUB_03712): efflux transporter ATP-binding and permease [K18104; EC 7.6.2.2]
  malQ (BSUB_00896): maltose and maltodextrin ABC transporter subunit ATP-binding protein [K18887]
  yfiC (BSUB_00897): ABC transporter ATP-binding protein [K18888]
  sunT (BSUB_02310): sublancin 168 lantibiotic transporter [K20344]
  cydD (BSUB_04112): ABC membrane transporter ATP-binding protein [K16012]
  cydC (BSUB_04113): ABC membrane transporter ATP-binding protein [K16013]
  vmlR (BSUB_00619): ATP-binding cassette efflux transporter [K18231]

The pathway described above: ABC transporters - Bacillus subtilis subsp. subtilis AG1839
KEGG pathway bsut02010
Class: Environmental Information Processing > Membrane transport
